One subsystem of AGORA2 Staphylococcus epidermidis NIHLM095, a genome-scale metabolic model of Staphylococcus epidermidis NIHLM095, version 2.01: 29 reactions and 28 genes.

1. 4-amino-4-deoxychorismate synthase, EC 2.6.1.85
   chorismate + L-glutamine → 4-amino-4-deoxychorismate + L-glutamate  (cytosol)
   Genes: 979199.3.585_22.peg or 979199.3.586_21.peg
   MetaNetX MNXR30623

2. 4-aminobenzoate synthase, EC 4.1.3.38
   4-amino-4-deoxychorismate → 4-Aminobenzoate + H+ + Pyruvate  (cytosol)
   Genes: 979199.3.584.peg
   MetaNetX MNXR467

3. dihydropteroate synthase, EC 2.5.1.15
   2-Amino-4-hydroxy-6-hydroxymethyl-7,8-dihydropteridine + 4-Aminobenzoate → Dihydropteroate + H2O  (cytosol)
   Genes: (HMPREF9995_RS11510 or WP_002457105.1) or WP_002493597.1
   MetaNetX MNXR1587

4. dihydrofolate synthase, EC 6.3.2.12
   ATP + Dihydropteroate + L-glutamate → ADP + 7,8-Dihydrofolate + H+ + phosphate  (cytosol)
   Genes: 979199.3.1493_11_19.peg
   MetaNetX MNXR32670

5. dihydrofolate reductase, EC 1.5.1.3
   7,8-Dihydrofolate + NADP+ ⇌ Folate + NADPH  (cytosol)
   Genes: HMPREF9995_RS04275
   MetaNetX MNXR2269

6. Dihydrofolate Reductase, EC 1.5.1.3
   7,8-Dihydrofolate + H+ + NADPH ⇌ NADP+ + 5,6,7,8-Tetrahydrofolate  (cytosol)
   Genes: 979199.3.845_12.peg
   Rhea 15012; KEGG R00939; MetaNetX MNXR97401

7. 5-Formyltetrahydrofolate:L-glutamate N-formiminotransferase
   5-formyltetrahydrofolate(2-) + L-glutamate ⇌ H+ + N-Formyl-L-glutamate + 5,6,7,8-Tetrahydrofolate  (cytosol)
   Genes: WP_002476636.1 or HMPREF9995_RS05570

8. TetrahydrofolateL-glutamate gamma-ligase (ADP-forming), EC 6.3.2.17
   ATP + L-glutamate + 5,6,7,8-Tetrahydrofolate → ADP + H+ + phosphate + Tetrahydrofolyl-[Glu](2)  (cytosol)
   Genes: 979199.3.1493_11_19.peg
   MetaNetX MNXR82872

9. Formate-Tetrahydrofolate Ligase, EC 6.3.2.17
   ATP + Formate + 5,6,7,8-Tetrahydrofolate → 10-Formyltetrahydrofolate + ADP + phosphate  (cytosol)
   Genes: HMPREF9995_RS07710 or WP_001832711.1
   MetaNetX MNXR2319

10. Folylpolyglutamate Synthetase (10Fthf), EC 6.3.2.17
   10-Formyltetrahydrofolate + ATP + 4 L-glutamate → 10-formyltetrahydrofolate-[Glu](5) + ADP + 3 H2O + H+ + phosphate  (cytosol)
   Genes: HMPREF9995_RS07380 and HMPREF9995_RS07380
   MetaNetX MNXR81305

11. Methenyltetrahydrofolate Cyclohydrolase, EC 3.5.4.9
   H2O + 5,10-Methenyltetrahydrofolate ⇌ 10-Formyltetrahydrofolate + H+  (cytosol)
   Genes: (WP_001832711.1 or HMPREF9995_RS07710) or (HMPREF9995_RS01345 and HMPREF9995_RS01345)
   Rhea 23703; KEGG R01655; MetaNetX MNXR101748

12. Glutamate formiminotransferase (EC 2.1.2.5) @ Glutamate formyltransferase
   5-Formiminotetrahydrofolate + L-glutamate ⇌ N-Formimidoyl-L-glutamate + H+ + 5,6,7,8-Tetrahydrofolate  (cytosol)
   Genes: WP_002476636.1 or HMPREF9995_RS05570
   MetaNetX MNXR32839

13. Glycine Cleavage System, EC 2.1.2.10
   Glycine + NAD+ + 5,6,7,8-Tetrahydrofolate → CO2 + 5,10-Methylenetetrahydrofolate + NADH + Ammonium  (cytosol)
   Genes: HMPREF9995_RS01300 or WP_002476566.1
   MetaNetX MNXR83036

14. methylenetetrahydrofolate reductase NADPH2, EC 1.5.1.20
   5-Methyltetrahydrofolate + NADP+ ⇌ 2 H+ + 5,10-Methylenetetrahydrofolate + NADPH  (cytosol)
   Genes: HMPREF9995_RS06770
   MetaNetX MNXR3645

15. Methylenetetrahydrofolate Dehydrogenase (NADP), EC 1.5.1.5
   5,10-Methylenetetrahydrofolate + NADP+ ⇌ 5,10-Methenyltetrahydrofolate + NADPH  (cytosol)
   Genes: HMPREF9995_RS01345 and HMPREF9995_RS01345
   Rhea 22815; KEGG R01220; MetaNetX MNXR101749

16. aminomethyltransferase
   5-formyltetrahydrofolate(2-) + H+ ⇌ H2O + 5,10-Methenyltetrahydrofolate  (cytosol)
   Genes: HMPREF9995_RS01300 or WP_002476566.1
   MetaNetX MNXR2272

17. rxn03005
   N2-Formyl-N1-(5-phospho-D-ribosyl)glycinamide + 2 H+ + 5,6,7,8-Tetrahydrofolate ⇌ N1-(5-Phospho-D-ribosyl)glycinamide + H2O + 5,10-Methenyltetrahydrofolate  (cytosol)
   Genes: HMPREF9995_RS01300 or WP_002476566.1

18. dihydropteroate synthase, EC 2.5.1.15
   2-Amino-4-hydroxy-6-hydroxymethyl-7,8-dihydropteridine diphosphate + 4-Aminobenzoate → Dihydropteroate + Diphosphate  (cytosol)
   Genes: 979199.3.2324.peg
   MetaNetX MNXR69004

19. alkaline phosphatase (Dihydroneopterin), EC 3.1.3.1
   7,8-dihydroneopterin 3-triphosphate(4-) + 3 H2O → Dihydroneopterin + 2 H+ + 3 phosphate  (cytosol)
   Genes: HMPREF9995_RS06115 or WP_002437984.1 or uptA
   MetaNetX MNXR603

20. dihydroneopterin aldolase, EC 4.1.2.25
   Dihydroneopterin → 2-Amino-4-hydroxy-6-hydroxymethyl-7,8-dihydropteridine + glycolaldehyde  (cytosol)
   Genes: 979199.3.2325_7.peg
   MetaNetX MNXR1567

21. 2-amino-4-hydroxy-6-hydroxymethyldihydropteridine diphosphokinase, EC 2.7.6.3
   2-Amino-4-hydroxy-6-hydroxymethyl-7,8-dihydropteridine + ATP → 2-Amino-4-hydroxy-6-hydroxymethyl-7,8-dihydropteridine diphosphate + AMP + H+  (cytosol)
   Genes: 979199.3.2326.peg
   MetaNetX MNXR55638

22. Meso-diaminopimelate D-dehydrogenase, EC 1.4.1.16
   meso-2,6-Diaminoheptanedioate + H2O + NADP+ ⇌ H+ + L-2-Amino-6-oxopimelate + NADPH + Ammonium  (cytosol)
   Genes: 979199.3.883.peg
   MetaNetX MNXR93769

23. Dihydroneopterin triphosphate pyrophosphatase, EC 3.6.1.-
   7,8-dihydroneopterin 3-triphosphate(4-) + H2O → Dihydroneopterin monophosphate + H+ + Diphosphate  (cytosol)
   MetaNetX MNXR1717

24. Dihydroneopterin monophosphate dephosphorylase, EC 3.6.1.-
   Dihydroneopterin monophosphate + H2O → Dihydroneopterin + phosphate  (cytosol)
   MetaNetX MNXR1716

25. 5-Formethyltetrahydrofolate Cyclo-Ligase, EC 6.3.3.2
   5-formyltetrahydrofolate(2-) + ATP → ADP + 5,10-Methenyltetrahydrofolate + phosphate  (cytosol)
   Genes: HMPREF9995_RS03725 or WP_002493573.1
   Rhea 10491; KEGG R02301; MetaNetX MNXR99668

26. GTP 7, 8-8, 9-Dihydrolase, EC 3.5.4.16
   GTP + H2O → Formamidopyrimidine nucleoside triphosphate  (cytosol)
   Genes: HMPREF9995_RS10430
   MetaNetX MNXR2834

27. Formamidopyrimidine Nucleoside Triphosphate 7, 8-8, 9-Dihydrolase, EC 3.5.4.16
   Formamidopyrimidine nucleoside triphosphate + H2O → 2,5-Diaminopyrimidine nucleoside triphosphate + Formate + H+  (cytosol)
   Genes: HMPREF9995_RS10430
   MetaNetX MNXR85297

28. GTP 7, 8-8, 9-Dihydrolase, EC 3.5.4.16
   2,5-Diaminopyrimidine nucleoside triphosphate → 2,5-Diamino-6-(5-triphosphoryl-3,4-trihydroxy-2-oxopentyl)- amino-4-oxopyrimidine  (cytosol)
   Genes: HMPREF9995_RS10430
   MetaNetX MNXR74388

29. 2-Amino-4-Hydroxy-6- (Erythro-1, 2, 3-Trihydroxypropyl) Dihydropteridine Triphosphate 7, 8-8, 9-Dihydrolase, EC 3.5.4.16
   7,8-dihydroneopterin 3-triphosphate(4-) + H2O → 2,5-Diamino-6-(5-triphosphoryl-3,4-trihydroxy-2-oxopentyl)- amino-4-oxopyrimidine  (cytosol)
   Genes: HMPREF9995_RS10430
   MetaNetX MNXR74304

Genes: WP_002476636.1, HMPREF9995_RS05570, 979199.3.584.peg, 979199.3.585_22.peg, 979199.3.586_21.peg, HMPREF9995_RS06115, WP_002437984.1, uptA, 979199.3.883.peg, HMPREF9995_RS04275, 979199.3.845_12.peg, 979199.3.1493_11_19.peg, 979199.3.2325_7.peg, HMPREF9995_RS11510, WP_002457105.1, WP_002493597.1, 979199.3.2324.peg, HMPREF9995_RS01300, WP_002476566.1, HMPREF9995_RS07380, HMPREF9995_RS03725, WP_002493573.1, HMPREF9995_RS07710, WP_001832711.1, 979199.3.2326.peg, HMPREF9995_RS06770, HMPREF9995_RS01345, HMPREF9995_RS10430

Subsystem: Folate metabolism